One subsystem of iMJC1_nov23 (hanepira/GSMM_iMJC1), a genome-scale metabolic model of Methylocystis parvus: 4 reactions and 2 genes.
The model file names no subsystems; reactions are grouped by the subsystem or pathway that their identifiers have in BiGG, VMH, KEGG or MetaCyc, so a group may be only a fragment of its pathway.

reaction | equation | compartment | EC | gene rule | PMID
Palmitoyl-CoA:retinol O-acyltransferase | Palmitoyl-CoA + Retinol <-> CoA + Retinol palmitate | cytosol_0 | 2.3.1.76 | OGR47_03895 | -
Acyl-CoA:retinol O-acyltransferase | Retinol + Acyl-CoA <-> CoA + H+ + Retinyl ester | cytosol_0 | 2.3.1.76 | OGR47_03895 | -
Retinol:NAD+ oxidoreductase | NAD + Retinol <-> NADH + H+ + Retinal | cytosol_0 | 1.1.1.1, 1.1.1.105 | OGR47_16985 or OGR47_16985 | -
Palmitoyl-CoA:retinol O-acyltransferase | Palmitoyl-CoA + 11-cis-Retinol <-> CoA + 11-cis-Retinyl palmitate | cytosol_0 | 2.3.1.76 | OGR47_03895 | -

Subsystem: Retinol metabolism